One subsystem of Gut microbiome atlas model msp_0126, a genome-scale metabolic model of [Ruminococcus] torques (metagenomic species pangenome msp_0126): 25 reactions.
The model file names no subsystems; reactions are grouped by the subsystem or pathway that their identifiers have in BiGG, VMH, KEGG or MetaCyc, so a group may be only a fragment of its pathway.

- CoA + L-2-Amino-acetoacetate -> Acetyl-CoA + Glycine in the cytosol. Succinyl-CoA:glycine C-succinyl-transferase(decarboxylating) (EC 2.3.1.29, 2.3.1.37), no gene assigned.
- 2-Oxoglutarate + Glycine <-> L-Glutamate + Glyoxalate in the cytosol. Glycine:2-oxoglutarate aminotransferase (EC 2.6.1.4), no gene assigned.
- 2-Oxoglutarate + phosphoserine <-> L-Glutamate + 3-Phosphonooxypyruvate in the cytosol. 3-Phosphoserine:2-oxoglutarate aminotransferase (EC 2.6.1.52), no gene assigned.
- L-Glutamate + L-Aspartate4-semialdehyde <-> 2-Oxoglutarate + L-2,4-Diaminobutyrate in the cytosol. L-2,4-diaminobutyrate:2-oxoglutarate 4-aminotransferase (EC 2.6.1.76), no gene assigned.
- H+ + L-2,4-Diaminobutyrate -> CO2 + 1,3-Propanediamine in the cytosol. L-2,4-diaminobutanoate carboxy-lyase (EC 4.1.1.86), no gene assigned.
- NADH + H+ + 3-Phosphonooxypyruvate -> NAD + 3-Phosphoglycerate in the cytosol. 3-Phospho-D-glycerate:NAD+ 2-oxidoreductase (EC 1.1.1.95), no gene assigned.
- Glyoxalate + L-Serine <-> Glycine + Hydroxypyruvate in the cytosol. L-Serine:glyoxylate aminotransferase (EC 2.6.1.45), no gene assigned.
- Glycine + Acetaldehyde -> L-Threonine in the cytosol. L-Threonine acetaldehyde-lyase (EC 4.1.2.5), no gene assigned.
- L-Threonine -> NH3 + 2-Oxobutyrate in the cytosol. L-threonine ammonia-lyase (EC 4.3.1.19), no gene assigned.
- H2O + Cystathionine <-> NH3 + L-Cysteine + 2-Oxobutyrate in the cytosol. L-Cystathionine Lysteine-lyase (deaminating) (EC 4.4.1.1), no gene assigned.
- H2O + Glycine + 5-10-Methylenetetrahydrofolate <-> L-Serine + Tetrahydrofolate in the cytosol. 5,10-Methylenetetrahydrofolate:glycine hydroxymethyltransferase (EC 2.1.2.1), no gene assigned.
- L-Serine -> NH3 + Pyruvate in the cytosol. L-serine ammonia-lyase (EC 4.2.1.13, 4.3.1.15, 4.3.1.17, 4.3.1.19), no gene assigned.
- Pyruvate + L-Serine <-> L-Alanine + Hydroxypyruvate in the cytosol. L-Serine:pyruvate aminotransferase (EC 2.6.1.51), no gene assigned.
- L-Serine + Indoleglycerol phosphate -> H2O + L-Tryptophan + Glyceraldehyde3-phosphate in the cytosol. L-Serine hydro-lyase (adding indoleglycerol-phosphate) (EC 4.2.1.20), no gene assigned.
- Glycine + H+ + Lipoylprotein -> CO2 + S-Aminomethyldihydrolipoylprotein in the cytosol. glycine:lipoylprotein oxidoreductase (decarboxylating and (EC 1.4.4.2), no gene assigned.
- ATP + L-Aspartate + H+ <-> ADP + 4-Phospho-L-aspartate in the cytosol. ATP:L-aspartate 4-phosphotransferase (EC 2.7.2.4), no gene assigned.
- NADP + Phosphate + L-Aspartate4-semialdehyde <-> NADPH + 4-Phospho-L-aspartate in the cytosol. L-Aspartate-4-semialdehyde:NADP+ oxidoreductase (phosphorylating) (EC 1.2.1.11), no gene assigned.
- H2O + O2 + Sarcosine -> H2O2 + Glycine + Formaldehyde in the cytosol. Sarcosine:oxygen oxidoreductase (demethylating) (EC 1.5.3.1), no gene assigned.
- NADH + H+ + L-2-Amino-acetoacetate -> NAD + L-Threonine in the cytosol. L-Threonine:NAD+ oxidoreductase (EC 1.1.1.103), no gene assigned.
- ATP + L-Homoserine -> ADP + O-Phospho-L-homoserine in the cytosol. ATP:L-homoserine O-phosphotransferase (EC 2.7.1.39), no gene assigned.
- H2O + O-Phospho-L-homoserine -> Phosphate + H+ + L-Threonine in the cytosol. O-Phospho-L-homoserine phospho-lyase (adding water) (EC 4.2.3.1, 4.2.99.2), no gene assigned.
- H2O + NAD + Betaine aldehyde -> NADH + 2 H+ + BET in the cytosol. p-cumic alcohol:NAD+ oxidoreductase (EC 1.2.1.8), no gene assigned.
- H2O + NADP + Betaine aldehyde -> NADPH + 2 H+ + BET in the cytosol. p-Cumic alcohol:NADP+ oxidoreductase (EC 1.2.1.8), no gene assigned.
- L-Allothreonine -> Glycine + Acetaldehyde in the cytosol. L-Allothreonine acetaldehyde-lyase (EC 4.1.2.5), no gene assigned.
- NAD + Dihydrolipolprotein <-> NADH + H+ + Lipoylprotein in the cytosol. dihydrolipoylprotein:NAD+ oxidoreductase (EC 1.8.1.4), no gene assigned.

Subsystem: Glycine, serine and threonine metabolism